One subsystem of Path2Models BMID000000141146, a genome-scale metabolic model of Mycoplasma fermentans (strain JER): 14 reactions and 20 genes.
The model assigns no subsystems; reactions are grouped by the KEGG pathway of their KEGG reaction, so a group may be only a fragment of its pathway. Arrows are two-way because the pipeline did not curate directions.

1. D-fructose-1,6-bisphosphate D-glyceraldehyde-3-phosphate-lyase (glycerone-phosphate-forming), EC 4.1.2.13
   D-fructofuranose 1,6-bisphosphate(4-) <-> D-glyceraldehyde 3-phosphate + glycerone phosphate  (intracellular)
   Genes: MFE_01640 or MetaCyc_GI6C_163_MONOMER

2. D-Xylulose-5-phosphate:formaldehyde glycolaldehydetransferase, EC 2.2.1.3
   glycerone + D-glyceraldehyde 3-phosphate <-> D-xylulose 5-phosphate(2-) + formaldehyde  (intracellular)
   Genes: MetaCyc_GI6C_802_MONOMER

3. 2-Phospho-D-glycerate 2,3-phosphomutase, EC 5.4.2.1, 5.4.2.4
   3-phospho-D-glycerate <-> 2-phospho-D-glycerate  (intracellular)
   Genes: MFE_02420 or MetaCyc_GI6C_241_MONOMER

4. 2-phospho-D-glycerate hydro-lyase (phosphoenolpyruvate-forming), EC 4.2.1.11
   H2O + phosphoenolpyruvate <-> 2-phospho-D-glycerate  (intracellular)
   Genes: MFE_01990 or MetaCyc_GI6C_198_MONOMER

5. ATP:D-fructose-6-phosphate 1-phosphotransferase, EC 2.7.1.11
   H(+) + D-fructofuranose 1,6-bisphosphate(4-) + ADP <-> ATP + beta-D-fructofuranose 6-phosphate(2-)  (intracellular)
   Genes: MFE_03980 or MetaCyc_GI6C_394_MONOMER

6. D-Fructose-1,6-bisphosphate 1-phosphohydrolase, EC 3.1.3.11
   H2O + D-fructofuranose 1,6-bisphosphate(4-) <-> beta-D-fructofuranose 6-phosphate(2-) + phosphate  (intracellular)
   Genes: MFE_03980

7. acetyl-CoA:phosphate acetyltransferase, EC 2.3.1.8
   CoA + acetyl phosphate(2-) <-> acetyl-CoA(4-) + phosphate  (intracellular)
   Genes: MFE_01710 or MetaCyc_GI6C_170_MONOMER

8. pyruvate:ferredoxin 2-oxidoreductase (CoA-acetylating), EC 1.2.7.-, 1.2.7.1
   H(+) + CO(2) + reduced ferredoxin + acetyl-CoA(4-) <-> CoA + oxidized ferredoxin + pyruvate  (intracellular)
   Genes: MFE_06870 or MFE_06880 or MFE_06890 or MFE_06900

9. ATP:pyruvate,water phosphotransferase, EC 2.7.9.2
   H2O + pyruvate + ATP <-> 2 H(+) + AMP + phosphoenolpyruvate + phosphate  (intracellular)
   Genes: MFE_01660

10. ATP:acetate phosphotransferase, EC 2.7.2.1, 2.7.2.15
   acetyl phosphate(2-) + ADP <-> acetate + ATP  (intracellular)
   Genes: MFE_01700 or MetaCyc_GI6C_169_MONOMER

11. (S)-malate:NAD+ oxidoreductase, EC 1.1.1.299, 1.1.1.37, 1.1.1.38
   H(+) + NADH(2-) + oxaloacetate <-> NAD(+) + (S)-malate  (intracellular)

12. 5,10-Methylenetetrahydrofolate:glycine hydroxymethyltransferase, EC 2.1.2.1
   (6R)-5,10-methylenetetrahydrofolate + H2O + glycine <-> L-serine + (6S)-5,6,7,8-tetrahydrofolate  (intracellular)
   Genes: MFE_01080 or MetaCyc_GI6C_107_MONOMER

13. 5,10-methylenetetrahydromethanopterin:glycine hydroxymethyltransferase, EC 2.1.2.-, 2.1.2.1
   H2O + glycine + 5,10-methylenetetrahydromethanopterin(3-) <-> L-serine + 5,6,7,8-tetrahydromethanopterin(3-)  (intracellular)
   Genes: MFE_01080

14. L-Serine:glyoxylate aminotransferase, EC 2.6.1.45
   L-serine + glyoxylate <-> glycine + 3-hydroxypyruvate  (intracellular)
   Genes: MFE_01080

Genes: MFE_01640, MetaCyc_GI6C_163_MONOMER, MFE_01990, MetaCyc_GI6C_198_MONOMER, MFE_02420, MetaCyc_GI6C_241_MONOMER, MFE_03980, MetaCyc_GI6C_394_MONOMER, MFE_01080, MetaCyc_GI6C_107_MONOMER, MFE_01710, MetaCyc_GI6C_170_MONOMER, MFE_01700, MetaCyc_GI6C_169_MONOMER, MFE_06870, MFE_06880, MFE_06890, MFE_06900, MFE_01660, MetaCyc_GI6C_802_MONOMER

Subsystem: Methane metabolism